Carbapenem biosynthesis - Mycolicibacterium smegmatis INHR1
KEGG pathway msn00332
Organism: Mycolicibacterium smegmatis INHR1 (Prokaryotes > Bacteria > Actinomycetota > Mycolicibacterium)
Derived from the reference map by orthology, which does not show that the pathway is active here.
Class: Metabolism > Biosynthesis of other secondary metabolites

[Reactions]
L-Glutamate => L-Glutamyl 5-phosphate. ATP + L-Glutamate <=> ADP + L-Glutamyl 5-phosphate (R00239, EC 2.7.2.11). Catalysed by glutamate 5-kinase: LI99_22865.
L-Glutamyl 5-phosphate => L-Glutamate 5-semialdehyde. L-Glutamate 5-semialdehyde + Orthophosphate + NADP+ <=> L-Glutamyl 5-phosphate + NADPH + H+ (R03313, EC 1.2.1.41). Catalysed by glutamate-5-semialdehyde dehydrogenase: proA (LI99_22690).
